Generated by homology with MetaCyc database (JunGeng/Microbiota-D3): photorespiration
Organism: Edwardsiella tarda
3 reactions and 5 genes.

- 2-phosphoglycolate + H2O → glycolate + phosphate in the system. phosphoglycolate phosphatase;2-phosphoglycerate phosphatase (EC 3.1.3.18), encoded by WP_005281979.1.
- L-serine + H4PteGlun ⇌ glycine + (-)CH2H4folate + H2O in the system. serine hydroxymethyltransferase;5,10-methylenetetrahydrofolate:glycine hydroxymethyltransferase (EC 2.1.2.1), encoded by WP_128114539.1.
- glycine + NAD+ + H4PteGlun ⇌ ammonium + CO2 + (-)CH2H4folate + NADH in the system. gcv system;glycine decarboxylase;glycine cleavage complex, encoded by WP_005282110.1 or WP_005282735.1 or gcvT [WP_005296344.1].

Genes: WP_005281979.1, WP_128114539.1, WP_005282110.1, WP_005282735.1, gcvT